C_beijerinckii_791 (DriesClose/Validation-PaRMMoSaHN): type I lipoteichoic acid biosynthesis (S. aureus)
Organism: an organism or community that the file does not name
15 reactions and 4 genes.

1. UTP:alpha-D-glucose-1-phosphate uridylyltransferase (rxn00213_c0), EC 2.7.7.64, 2.7.7.9
   UTP + Glucose-1-phosphate <=> PPi + UDP-glucose  (cytosol)
   Genes: HFBJIN_06170 or HFBJIN_08905 or HFBJIN_23445

2. ATP:1,2-diacylglycerol 3-phosphotransferase (rxn06139_c0), EC 2.7.1.107
   ATP + 1,2-Diacyl-sn-glycerol <=> ADP + 1,2-diacyl-sn-glycerol 3-phosphate  (cytosol)
   Genes: HFBJIN_03130

3. diacylglycerol kinase (n-C12:0) (rxn08294_c0), EC 2.7.1.107
   ATP + 1,2-Diacyl-sn-glycerol didodecanoyl => ADP + 1,2-didodecanoyl-sn-glycerol 3-phosphate  (cytosol)
   Genes: HFBJIN_03130

4. diacylglycerol kinase (n-C14:0) (rxn08295_c0), EC 2.7.1.107
   ATP + 1,2-Diacyl-sn-glycerol ditetradecanoyl => ADP + 1,2-ditetradecanoyl-sn-glycerol 3-phosphate  (cytosol)
   Genes: HFBJIN_03130

5. diacylglycerol kinase (n-C14:1) (rxn08296_c0), EC 2.7.1.107
   ATP + 1,2-Diacyl-sn-glycerol ditetradec-7-enoyl => ADP + 1,2-ditetradec-7-enoyl-sn-glycerol 3-phosphate  (cytosol)
   Genes: HFBJIN_03130

6. diacylglycerol kinase (n-C16:0) (rxn08297_c0), EC 2.7.1.107
   ATP + 1,2-Diacyl-sn-glycerol dihexadecanoyl => ADP + 1,2-dihexadecanoyl-sn-glycerol 3-phosphate  (cytosol)
   Genes: HFBJIN_03130

7. diacylglycerol kinase (n-C16:1) (rxn08298_c0), EC 2.7.1.107
   ATP + 1,2-Diacyl-sn-glycerol dihexadec-9-enoyl => ADP + 1,2-dihexadec-9-enoyl-sn-glycerol 3-phosphate  (cytosol)
   Genes: HFBJIN_03130

8. diacylglycerol kinase (n-C18:0) (rxn08299_c0), EC 2.7.1.107
   ATP + 1,2-Diacyl-sn-glycerol dioctadecanoyl => ADP + 1,2-dioctadecanoyl-sn-glycerol 3-phosphate  (cytosol)
   Genes: HFBJIN_03130

9. diacylglycerol kinase (n-C18:1) (rxn08300_c0), EC 2.7.1.107
   ATP + 1,2-Diacyl-sn-glycerol dioctadec-11-enoyl => ADP + 1,2-dioctadec-11-enoyl-sn-glycerol 3-phosphate  (cytosol)
   Genes: HFBJIN_03130

10. isoheptadecanoyl-Diacylglycerol kinase (rxn10253_c0), EC 2.7.1.107
   ATP + 1,2-Diisoheptadecanoyl-sn-glycerol => ADP + 1,2-diisoheptadecanoyl-sn-glycerol 3-phosphate  (cytosol)
   Genes: HFBJIN_03130

11. anteisoheptadecanoyl-Diacylglycerol kinase (rxn10254_c0), EC 2.7.1.107
   ATP + 1,2-Dianteisoheptadecanoyl-sn-glycerol => ADP + 1,2-dianteisoheptadecanoyl-sn-glycerol 3-phosphate  (cytosol)
   Genes: HFBJIN_03130

12. isotetradecanoyl-Diacylglycerol kinase (rxn10255_c0), EC 2.7.1.107
   ATP + 1,2-Diisotetradecanoyl-sn-glycerol => ADP + 1,2-diisotetradecanoyl-sn-glycerol 3-phosphate  (cytosol)
   Genes: HFBJIN_03130

13. isopentadecanoyl-Diacylglycerol kinase (rxn10256_c0), EC 2.7.1.107
   ATP + 1,2-Diisopentadecanoyl-sn-glycerol => ADP + 1,2-diisopentadecanoyl-sn-glycerol 3-phosphate  (cytosol)
   Genes: HFBJIN_03130

14. anteisopentadecanoyl-Diacylglycerol kinase (rxn10257_c0), EC 2.7.1.107
   ATP + 1,2-Dianteisopentadecanoyl-sn-glycerol => ADP + 1,2-dianteisopentadecanoyl-sn-glycerol 3-phosphate  (cytosol)
   Genes: HFBJIN_03130

15. isohexadecanoyl-Diacylglycerol kinase (rxn10258_c0), EC 2.7.1.107
   ATP + 1,2-Diisohexadecanoyl-sn-glycerol => ADP + 1,2-diisohexadecanoyl-sn-glycerol 3-phosphate  (cytosol)
   Genes: HFBJIN_03130